A KEGG organism pathway
Organism: Serratia ureilytica (Prokaryotes > Bacteria > Enterobacteria > Serratia) (part 2 of 3)
Genes are placed on KEGG's reference pathway by orthology. The organism may not use every step.

[Reaction sequence 17]
2) O-Acetyl-L-serine + Hydrogen sulfide <=> L-Cysteine. O-Acetyl-L-serine + Hydrogen sulfide <=> L-Cysteine + Acetate (R00897, EC 2.5.1.47). Catalysed by cysteine synthase: J0X03_11760.

[Reaction sequence 18 (genes listed for only part of it)]
1) Dimethylallyl diphosphate + Isopentenyl diphosphate <=> Geranyl diphosphate. Dimethylallyl diphosphate + Isopentenyl diphosphate <=> Diphosphate + Geranyl diphosphate (R01658, EC 2.5.1.1). Catalysed by farnesyl diphosphate synthase: ispA (J0X03_18815).
2) Geranyl diphosphate + Isopentenyl diphosphate <=> trans,trans-Farnesyl diphosphate. Geranyl diphosphate + Isopentenyl diphosphate <=> Diphosphate + trans,trans-Farnesyl diphosphate (R02003, EC 2.5.1.10). Catalysed by farnesyl diphosphate synthase: ispA.
3) trans,trans-Farnesyl diphosphate + Isopentenyl diphosphate <=> Geranylgeranyl diphosphate. Reaction R02061. No gene is listed for this step.

[Reaction sequence 19]
1) Chorismate <=> Isochorismate (R01717, EC 5.4.4.2). Catalysed by isochorismate synthase: J0X03_07915, J0X03_22410.
2) Isochorismate <=> 2-Succinyl-5-enolpyruvyl-6-hydroxy-3-cyclohexene-1-carboxylate. Isochorismate + 2-Oxoglutarate <=> 2-Succinyl-5-enolpyruvyl-6-hydroxy-3-cyclohexene-1-carboxylate + CO2 (R08165, EC 2.2.1.9). Catalysed by 2-succinyl-5-enolpyruvyl-6-hydroxy-3-cyclohexene-1-carboxylate synthase: menD (J0X03_07065).
3) 2-Succinyl-5-enolpyruvyl-6-hydroxy-3-cyclohexene-1-carboxylate <=> (1R,6R)-6-Hydroxy-2-succinylcyclohexa-2,4-diene-1-carboxylate. 2-Succinyl-5-enolpyruvyl-6-hydroxy-3-cyclohexene-1-carboxylate <=> (1R,6R)-6-Hydroxy-2-succinylcyclohexa-2,4-diene-1-carboxylate + Pyruvate (R08166, EC 4.2.99.20). Catalysed by 2-succinyl-6-hydroxy-2,4-cyclohexadiene-1-carboxylate synthase: menH (J0X03_07070).
4) (1R,6R)-6-Hydroxy-2-succinylcyclohexa-2,4-diene-1-carboxylate <=> 2-Succinylbenzoate. 2-Succinylbenzoate + H2O <=> (1R,6R)-6-Hydroxy-2-succinylcyclohexa-2,4-diene-1-carboxylate (R04031, EC 4.2.1.113). Catalysed by o-succinylbenzoate synthase: menC (J0X03_07080).
5) 2-Succinylbenzoate <=> 2-Succinylbenzoyl-CoA. ATP + 2-Succinylbenzoate + CoA <=> AMP + Diphosphate + 2-Succinylbenzoyl-CoA (R04030, EC 6.2.1.26). Catalysed by o-succinylbenzoate---CoA ligase: menE (J0X03_07085).
6) 2-Succinylbenzoyl-CoA <=> 1,4-Dihydroxy-2-naphthoyl-CoA. 2-Succinylbenzoyl-CoA <=> 1,4-Dihydroxy-2-naphthoyl-CoA + H2O (R07263, EC 4.1.3.36). Catalysed by naphthoate synthase: menB (J0X03_07075).
7) 1,4-Dihydroxy-2-naphthoyl-CoA <=> 1,4-Dihydroxy-2-naphthoate. 1,4-Dihydroxy-2-naphthoyl-CoA + H2O <=> 1,4-Dihydroxy-2-naphthoate + CoA (R07262, EC 3.1.2.28). Catalysed by 1,4-dihydroxy-2-naphthoyl-CoA hydrolase: menI (J0X03_12985).
8) 1,4-Dihydroxy-2-naphthoate + all-trans-Polyprenyl diphosphate <=> Demethylmenaquinol. all-trans-Polyprenyl diphosphate + 1,4-Dihydroxy-2-naphthoate <=> Demethylmenaquinol + Diphosphate + CO2 (R10757, EC 2.5.1.74). Catalysed by 1,4-dihydroxy-2-naphthoate polyprenyltransferase: J0X03_00395.
9) Demethylmenaquinol <=> Menaquinol. Demethylmenaquinol + S-Adenosyl-L-methionine <=> Menaquinol + S-Adenosyl-L-homocysteine (R09736, EC 2.1.1.163). Catalysed by demethylmenaquinone methyltransferase / 2-methoxy-6-polyprenyl-1,4-benzoquinol methylase: ubiE.

[Reaction sequence 20 (genes listed for only part of it)]
1) L-Aspartate <=> 4-Phospho-L-aspartate. Reaction R00480 (lysC, thrA, J0X03_00440), as in step 1 of reaction sequence 12.
2) 4-Phospho-L-aspartate <=> L-Aspartate 4-semialdehyde. Reaction R02291 (asd), as in step 2 of reaction sequence 12.
3) L-Aspartate 4-semialdehyde <=> (2S,4S)-4-Hydroxy-2,3,4,5-tetrahydrodipicolinate. L-Aspartate 4-semialdehyde + Pyruvate <=> (2S,4S)-4-Hydroxy-2,3,4,5-tetrahydrodipicolinate + H2O (R10147, EC 4.3.3.7). Catalysed by 4-hydroxy-tetrahydrodipicolinate synthase: dapA (J0X03_05915), dapA (J0X03_12745).
4) (2S,4S)-4-Hydroxy-2,3,4,5-tetrahydrodipicolinate <=> 2,3,4,5-Tetrahydrodipicolinate. 2,3,4,5-Tetrahydrodipicolinate + NAD+ + H2O <=> (2S,4S)-4-Hydroxy-2,3,4,5-tetrahydrodipicolinate + NADH + H+ (R04198, EC 1.17.1.8). Catalysed by 4-hydroxy-tetrahydrodipicolinate reductase: dapB (J0X03_20635). Alternatively: 2,3,4,5-Tetrahydrodipicolinate + NADP+ + H2O <=> (2S,4S)-4-Hydroxy-2,3,4,5-tetrahydrodipicolinate + NADPH + H+ (R04199, EC 1.17.1.8). Catalysed by 4-hydroxy-tetrahydrodipicolinate reductase: dapB.
5) 2,3,4,5-Tetrahydrodipicolinate <=> LL-2,6-Diaminoheptanedioate. Reaction R07613. No gene is listed for this step.
6) LL-2,6-Diaminoheptanedioate <=> meso-2,6-Diaminoheptanedioate (R02735, EC 5.1.1.7). Catalysed by diaminopimelate epimerase: dapF (J0X03_16890), dapF (J0X03_23110).
7) meso-2,6-Diaminoheptanedioate <=> L-Lysine. meso-2,6-Diaminoheptanedioate <=> L-Lysine + CO2 (R00451, EC 4.1.1.20). Catalysed by diaminopimelate decarboxylase: lysA (J0X03_04200).

[Reaction sequence 21 (genes listed for only part of it)]
1) Ammonia <=> L-Glutamine. ATP + L-Glutamate + Ammonia <=> ADP + Orthophosphate + L-Glutamine (R00253, EC 6.3.1.2). Catalysed by glutamine synthetase: glnA (J0X03_00030).
2) L-Glutamine <=> Carbamoyl phosphate. 2 ATP + L-Glutamine + HCO3- + H2O <=> 2 ADP + Orthophosphate + L-Glutamate + Carbamoyl phosphate (R00575, EC 6.3.5.5). Catalysed by carbamoyl-phosphate synthase large subunit: carB (J0X03_20625); carbamoyl-phosphate synthase small subunit: carA (J0X03_20630).
3) Carbamoyl phosphate <=> L-Citrulline. Carbamoyl phosphate + L-Ornithine <=> Orthophosphate + L-Citrulline (R01398, EC 2.1.3.3). Catalysed by ornithine carbamoyltransferase: argF (J0X03_21530).
4) L-Citrulline <=> N-(L-Arginino)succinate. ATP + L-Citrulline + L-Aspartate <=> AMP + Diphosphate + N-(L-Arginino)succinate (R01954, EC 6.3.4.5). Catalysed by argininosuccinate synthase: J0X03_00470.
5) N-(L-Arginino)succinate <=> L-Arginine. N-(L-Arginino)succinate <=> Fumarate + L-Arginine (R01086, EC 4.3.2.1). Catalysed by argininosuccinate lyase: argH (J0X03_00475).
6) L-Arginine <=> CO2 + Ammonia. Reaction R13308. No gene is listed for this step.

[Reaction sequence 22 (genes listed for only part of it)]
1) D-Glucose 1-phosphate <=> ADP-glucose. ATP + D-Glucose 1-phosphate <=> Diphosphate + ADP-glucose (R00948, EC 2.7.7.27). Catalysed by glucose-1-phosphate adenylyltransferase: glgC (J0X03_01055).
2) ADP-glucose <=> Amylose. ADP-glucose + Amylose <=> ADP + Amylose (R02421, EC 2.4.1.21). Catalysed by starch synthase: glgA (J0X03_01060).
3) Amylose <=> Starch (R02110, EC 2.4.1.18). Catalysed by 1,4-alpha-glucan branching enzyme: glgB (J0X03_01045).
4) Starch <=> Maltodextrin. Reaction R11261. No gene is listed for this step.
5) Maltodextrin <=> 1-alpha-D-[(1->4)-alpha-D-Glucosyl](n-1)-alpha-D-glucopyranoside. Reaction R01824. No gene is listed for this step.
6) 1-alpha-D-[(1->4)-alpha-D-Glucosyl](n-1)-alpha-D-glucopyranoside <=> alpha,alpha-Trehalose. Reaction R11256. No gene is listed for this step.

[Further reactions]
3-Oxo-OPC8-CoA <=> OPC6-CoA. OPC6-CoA + Acetyl-CoA <=> CoA + 3-Oxo-OPC8-CoA (R07891, EC 2.3.1.16). Catalysed by acetyl-CoA acyltransferase: fadI (J0X03_06610), fadA (J0X03_22750).
3-Oxo-OPC6-CoA <=> OPC4-CoA. OPC4-CoA + Acetyl-CoA <=> CoA + 3-Oxo-OPC6-CoA (R07895, EC 2.3.1.16). Catalysed by acetyl-CoA acyltransferase: fadI, fadA.
3-Oxo-OPC4-CoA <=> (+)-7-Isojasmonic acid CoA. (+)-7-Isojasmonic acid CoA + Acetyl-CoA <=> CoA + 3-Oxo-OPC4-CoA (R07899, EC 2.3.1.16). Catalysed by acetyl-CoA acyltransferase: fadI, fadA.
Acetyl-CoA <=> Acetoacetyl-CoA. 2 Acetyl-CoA <=> CoA + Acetoacetyl-CoA (R00238, EC 2.3.1.16, 2.3.1.9). Catalysed by acetyl-CoA C-acetyltransferase: J0X03_21270; acetyl-CoA acyltransferase: fadI, fadA.
trans-Anhydromevalonate 5-phosphate <=> Isopentenyl phosphate. trans-Anhydromevalonate 5-phosphate <=> Isopentenyl phosphate + CO2 (R12895, EC 4.1.1.126). Catalysed by flavin prenyltransferase: J0X03_06830.
2-Phosphoglycolate <=> Glycolate. 2-Phosphoglycolate + H2O <=> Glycolate + Orthophosphate (R01334, EC 3.1.3.18). Catalysed by phosphoglycolate phosphatase: J0X03_01305.
Hydrogen peroxide <=> Oxygen. 2 Hydrogen peroxide <=> Oxygen + 2 H2O (R00009, EC 1.11.1.6). Catalysed by catalase: katA (J0X03_07090).
Glycine <=> L-Serine. 5,10-Methylenetetrahydrofolate + Glycine + H2O <=> Tetrahydrofolate + L-Serine (R00945, EC 2.1.2.1). Catalysed by glycine hydroxymethyltransferase: J0X03_05210.
Hydroxypyruvate <=> D-Glycerate. D-Glycerate + NAD+ <=> Hydroxypyruvate + NADH + H+ (R01388, EC 1.1.1.81). Catalysed by glyoxylate/hydroxypyruvate/2-ketogluconate reductase: ghrB (J0X03_23710); glyoxylate/hydroxypyruvate reductase: ghrA (J0X03_14235).
Hydroxypyruvate <=> D-Glycerate. D-Glycerate + NADP+ <=> Hydroxypyruvate + NADPH + H+ (R01392, EC 1.1.1.79, 1.1.1.81). Catalysed by glyoxylate/hydroxypyruvate/2-ketogluconate reductase: ghrB; glyoxylate/hydroxypyruvate reductase: ghrA.
Glycine <=> Ammonia. Glycine + Tetrahydrofolate + NAD+ <=> 5,10-Methylenetetrahydrofolate + Ammonia + CO2 + NADH + H+ (R01221, EC 1.4.1.27). Catalysed by glycine cleavage system P protein (glycine dehydrogenase): gcvP (J0X03_03775); dihydrolipoyl dehydrogenase: J0X03_00485, lpdA (J0X03_03335); glycine cleavage system T protein (aminomethyltransferase): gcvT (J0X03_03765); glycine cleavage system H protein: gcvH (J0X03_03770).
3,4-Dihydroxy-L-phenylalanine <=> 4,5-seco-Dopa. 3,4-Dihydroxy-L-phenylalanine + Oxygen <=> 4,5-seco-Dopa (R08836, EC 1.13.11.-). Catalysed by 4,5-DOPA dioxygenase extradiol: ygiD (J0X03_02875).
D-Fructose 6-phosphate <=> D-Mannose 6-phosphate. D-Mannose 6-phosphate <=> D-Fructose 6-phosphate (R00772, EC 5.3.1.8). Catalysed by mannose-6-phosphate isomerase: manA (J0X03_12560).
D-Mannose 6-phosphate <=> D-Mannose 1-phosphate (R01818, EC 5.4.2.8). Catalysed by phosphomannomutase: cpsG (J0X03_15840).
D-Mannose 1-phosphate <=> GDP-mannose. GTP + D-Mannose 1-phosphate <=> Diphosphate + GDP-mannose (R00885, EC 2.7.7.13). Catalysed by mannose-1-phosphate guanylyltransferase: J0X03_15845.
L-Galactose <=> L-Galactono-1,4-lactone. L-Galactose + NAD+ <=> L-Galactono-1,4-lactone + NADH + H+ (R07675, EC 1.1.1.122). Catalysed by D-threo-aldose 1-dehydrogenase: J0X03_00845.
Glycine <=> 5-Aminolevulinate. Succinyl-CoA + Glycine <=> 5-Aminolevulinate + CoA + CO2 (R00830, EC 2.3.1.37). Catalysed by 5-aminolevulinate synthase: hemA (J0X03_14820).
Anthraniloyl-CoA <=> 2-Methylquinolin-4-ol. Anthraniloyl-CoA + 2 Malonyl-CoA <=> 2-Methylquinolin-4-ol + 3 CO2 + 3 CoA (R12049, EC 2.3.1.-). Catalysed by acyl carrier protein: J0X03_04070, J0X03_07615, acpP (J0X03_14405).
Indoleglycerol phosphate <=> Indole. Indoleglycerol phosphate <=> Indole + D-Glyceraldehyde 3-phosphate (R02340, EC 4.2.1.20). Catalysed by tryptophan synthase alpha chain: trpA; tryptophan synthase beta chain: trpB.
L-Methionine <=> S-Adenosyl-L-methionine. Orthophosphate + Diphosphate + S-Adenosyl-L-methionine <=> ATP + L-Methionine + H2O (R00177, EC 2.5.1.6). Catalysed by S-adenosylmethionine synthetase: metK (J0X03_03485).
L-4-Hydroxyphenylglycine + L-Arginine + L-Serine <=> Nocardicin G. 5 ATP + 3 L-4-Hydroxyphenylglycine + L-Arginine + L-Serine + H2O <=> 5 AMP + 5 Diphosphate + Nocardicin G + L-4-Hydroxyphenylglycyl-L-arginine (R10880). Catalysed by MbtH protein: J0X03_11625, J0X03_22425.
L-Lysine <=> N6-Hydroxy-L-lysine. L-Lysine + Oxygen + NADPH + H+ <=> N6-Hydroxy-L-lysine + NADP+ + H2O (R00448, EC 1.14.13.59). Catalysed by lysine N6-hydroxylase: J0X03_03140.
Prephenate <=> L-Arogenate. Oxaloacetate + L-Arogenate <=> L-Aspartate + Prephenate (R01731, EC 2.6.1.57). Catalysed by aromatic-amino-acid transaminase: J0X03_02050, J0X03_08510.
L-Arogenate <=> L-Phenylalanine. L-Arogenate <=> L-Phenylalanine + H2O + CO2 (R00691, EC 4.2.1.51, 4.2.1.91). Catalysed by cyclohexadienyl dehydratase: J0X03_02040; chorismate mutase / prephenate dehydratase: pheA.
3-Dehydroshikimate <=> 3,4-Dihydroxybenzoate. 3-Dehydroshikimate <=> 3,4-Dihydroxybenzoate + H2O (R01627, EC 4.2.1.118). Catalysed by 3-dehydroshikimate dehydratase: J0X03_08120.
L-Lysine <=> Cadaverine. L-Lysine <=> Cadaverine + CO2 (R00462, EC 4.1.1.18). Catalysed by lysine decarboxylase: J0X03_04535, cadA (J0X03_04555).
L-Glutamate + L-Cysteine => gamma-L-Glutamyl-L-cysteine. ATP + L-Glutamate + L-Cysteine <=> ADP + Orthophosphate + gamma-L-Glutamyl-L-cysteine (R00894, EC 6.3.2.2). Catalysed by glutamate---cysteine ligase: gshA (J0X03_19830).
trans,trans-Farnesyl diphosphate <=> di-trans,poly-cis-Undecaprenyl diphosphate. trans,trans-Farnesyl diphosphate + 8 Isopentenyl diphosphate <=> di-trans,poly-cis-Undecaprenyl diphosphate + 8 Diphosphate (R06447, EC 2.5.1.31). Catalysed by undecaprenyl diphosphate synthase: ispU (J0X03_04475).
trans,trans-Farnesyl diphosphate <=> all-trans-Octaprenyl diphosphate. trans,trans-Farnesyl diphosphate + 5 Isopentenyl diphosphate <=> all-trans-Octaprenyl diphosphate + 5 Diphosphate (R09248, EC 2.5.1.90). Catalysed by octaprenyl-diphosphate synthase: ispB (J0X03_21910).
Acyl-carrier protein + Malonyl-CoA <=> Malonyl-[acyl-carrier protein]. Malonyl-CoA + Acyl-carrier protein <=> CoA + Malonyl-[acyl-carrier protein] (R01626, EC 2.3.1.39). Catalysed by [acyl-carrier-protein] S-malonyltransferase: fabD (J0X03_14415).
Acetyl-CoA <=> Malonyl-CoA. ATP + Acetyl-CoA + HCO3- <=> ADP + Orthophosphate + Malonyl-CoA (R00742, EC 6.4.1.2). Catalysed by acetyl-CoA carboxylase, biotin carboxylase subunit: accC (J0X03_02200); acetyl-CoA carboxylase carboxyl transferase subunit alpha: accA (J0X03_04530); acetyl-CoA carboxylase carboxyl transferase subunit beta: accD (J0X03_06805); acetyl-CoA carboxylase biotin carboxyl carrier protein: accB (J0X03_02205).
Acetate <=> Acetyl-CoA. ATP + Acetate + CoA <=> AMP + Diphosphate + Acetyl-CoA (R00235, EC 6.2.1.1). Catalysed by acetyl-CoA synthetase: acs (J0X03_22475).
Propanoyl-CoA + Acetyl-CoA <=> 2-Methylacetoacetyl-CoA. Propanoyl-CoA + Acetyl-CoA <=> CoA + 2-Methylacetoacetyl-CoA (R00927, EC 2.3.1.16). Catalysed by acetyl-CoA acyltransferase: fadI, fadA.
cis-beta-D-Glucosyl-2-hydroxycinnamate <=> cis-2-Hydroxycinnamate. cis-beta-D-Glucosyl-2-hydroxycinnamate + H2O <=> cis-2-Hydroxycinnamate + D-Glucose (R04998, EC 3.2.1.21). Catalysed by beta-glucosidase: bglX (J0X03_17050).
Acetaldehyde <=> Acetate. Acetaldehyde + NADP+ + H2O <=> Acetate + NADPH + H+ (R00711, EC 1.2.1.-). Catalysed by aldehyde dehydrogenase: J0X03_12035.
Malonyl-CoA <=> Dodecanoyl-[acyl-carrier protein]. Malonyl-CoA + Acetyl-CoA <=> Dodecanoyl-[acyl-carrier protein] (R11671). Catalysed by 3-oxoacyl-[acyl-carrier protein] reductase: J0X03_02100, J0X03_04775, J0X03_08800, fabG (J0X03_14410), J0X03_21090; [acyl-carrier-protein] S-malonyltransferase: fabD.
L-Aspartate <=> Oxaloacetate. L-Aspartate + 2-Oxoglutarate <=> Oxaloacetate + L-Glutamate (R00355, EC 2.6.1.1). Catalysed by aspartate aminotransferase: J0X03_15140.
Oxaloacetate <=> Phosphoenolpyruvate. ATP + Oxaloacetate <=> ADP + Phosphoenolpyruvate + CO2 (R00341, EC 4.1.1.49). Catalysed by phosphoenolpyruvate carboxykinase (ATP): pckA (J0X03_01220), pckA (J0X03_13460).
Phosphoenolpyruvate + Glycerone <=> Pyruvate + Glycerone phosphate (R01012, EC 2.7.1.121). Catalysed by phosphoenolpyruvate---glycerone phosphotransferase subunit DhaK: dhaK (J0X03_02895), J0X03_06040.
Pyruvate <=> Phosphoenolpyruvate. ATP + Pyruvate + H2O <=> AMP + Phosphoenolpyruvate + Orthophosphate (R00199, EC 2.7.9.2). Catalysed by pyruvate, water dikinase: ppsA (J0X03_13005).
Pyruvate <=> Phosphoenolpyruvate. ATP + Pyruvate <=> ADP + Phosphoenolpyruvate (R00200, EC 2.7.1.40). Catalysed by pyruvate kinase: pyk (J0X03_10050), pykF (J0X03_12935).
Pyruvate <=> Acetyl-CoA. Pyruvate + CoA + NAD+ <=> Acetyl-CoA + CO2 + NADH + H+ (R00209, EC 1.2.1.104). Catalysed by pyruvate dehydrogenase E1 component: aceE (J0X03_03325), aceE (J0X03_08775); dihydrolipoyl dehydrogenase: J0X03_00485, lpdA; pyruvate dehydrogenase E2 component (dihydrolipoyllysine-residue acetyltransferase): aceF (J0X03_03330).
Pyruvate <=> Acetyl-CoA. 2 Reduced ferredoxin + Acetyl-CoA + CO2 + 2 H+ <=> 2 Oxidized ferredoxin + Pyruvate + CoA (R01196, EC 1.2.7.1). Catalysed by pyruvate-ferredoxin/flavodoxin oxidoreductase: nifJ (J0X03_10980).
4-Coumarate <=> 4-Hydroxystyrene. 4-Coumarate <=> 4-Hydroxystyrene + CO2 (R02952, EC 4.1.1.102). Catalysed by flavin prenyltransferase: J0X03_06830.
Sinapyl alcohol <=> Syringyl lignin (R03919, EC 1.11.1.21). Catalysed by catalase-peroxidase: katG (J0X03_07770).
L-Tyrosine <=> 3-(4-Hydroxyphenyl)pyruvate. L-Tyrosine + 2-Oxoglutarate <=> 3-(4-Hydroxyphenyl)pyruvate + L-Glutamate (R00734, EC 2.6.1.1, 2.6.1.57, 2.6.1.9). Catalysed by aspartate aminotransferase: J0X03_15140; histidinol-phosphate aminotransferase: hisC; aromatic-amino-acid transaminase: J0X03_02050, J0X03_08510.
Coniferyl alcohol <=> Guaiacyl lignin (R02596, EC 1.11.1.21). Catalysed by catalase-peroxidase: katG.
4-Coumaryl alcohol <=> p-Hydroxyphenyl lignin (R04007, EC 1.11.1.21). Catalysed by catalase-peroxidase: katG.
Dimethylallyl diphosphate <=> tRNA containing 6-isopentenyladenosine. Dimethylallyl diphosphate + tRNA adenine <=> Diphosphate + tRNA containing 6-isopentenyladenosine (R01122, EC 2.5.1.75). Catalysed by tRNA dimethylallyltransferase: miaA (J0X03_22130).
Dimethylallyl diphosphate <=> 1-Hydroxy-2-methyl-2-butenyl 4-diphosphate. Dimethylallyl diphosphate + 2 Oxidized ferredoxin + H2O <=> 1-Hydroxy-2-methyl-2-butenyl 4-diphosphate + 2 Reduced ferredoxin + 2 H+ (R08210, EC 1.17.7.4). Catalysed by 4-hydroxy-3-methylbut-2-en-1-yl diphosphate reductase: ispH.
Menaquinone <=> Menaquinol. Menaquinone + H+ + NADH <=> Menaquinol + NAD+ (R02964, EC 1.6.5.2). Catalysed by NAD(P)H dehydrogenase (quinone): J0X03_11655, J0X03_19240; NAD(P)H dehydrogenase (quinone): wrbA (J0X03_14895), J0X03_18140.
Isochorismate <=> (2S,3S)-2,3-Dihydro-2,3-dihydroxybenzoate. Isochorismate + H2O <=> (2S,3S)-2,3-Dihydro-2,3-dihydroxybenzoate + Pyruvate (R03037, EC 3.3.2.1). Catalysed by bifunctional isochorismate lyase / aryl carrier protein: J0X03_22400.
(2S,3S)-2,3-Dihydro-2,3-dihydroxybenzoate <=> 2,3-Dihydroxybenzoate. (2S,3S)-2,3-Dihydro-2,3-dihydroxybenzoate + NAD+ <=> 2,3-Dihydroxybenzoate + NADH + H+ (R01505, EC 1.3.1.28). Catalysed by 2,3-dihydro-2,3-dihydroxybenzoate dehydrogenase: dhbA (J0X03_07920).
2,3-Dihydroxybenzoate <=> Enterochelin. 6 ATP + 3 2,3-Dihydroxybenzoate + 3 L-Serine <=> Enterochelin + 6 AMP + 6 Diphosphate (R07644, EC 6.3.2.14). Catalysed by bifunctional isochorismate lyase / aryl carrier protein: J0X03_22400; enterobactin synthetase component D / holo-[acyl-carrier protein] synthase: J0X03_07910; 2,3-dihydroxybenzoate---[aryl-carrier protein] ligase: J0X03_22405; L-serine---[L-seryl-carrier protein] ligase: J0X03_05725, J0X03_22420, J0X03_22465.
Phylloquinol <=> Phylloquinone. Phylloquinone + NADH + H+ <=> Phylloquinol + NAD+ (R03816, EC 1.6.5.2). Catalysed by NAD(P)H dehydrogenase (quinone): J0X03_11655, J0X03_19240; NAD(P)H dehydrogenase (quinone): wrbA, J0X03_18140.
(S)-2-Acetolactate <=> (R)-Acetoin. (S)-2-Acetolactate <=> (R)-Acetoin + CO2 (R02948, EC 4.1.1.5). Catalysed by acetolactate decarboxylase: budA (J0X03_06275).
Diacetyl <=> (S)-Acetoin. Diacetyl + NADH + H+ <=> (S)-Acetoin + NAD+ (R09078, EC 1.1.1.304). Catalysed by meso-butanediol dehydrogenase / (S,S)-butanediol dehydrogenase / diacetyl reductase: J0X03_13590.
L-Valine <=> 3-Methyl-2-oxobutanoic acid. L-Valine + Pyruvate <=> 3-Methyl-2-oxobutanoic acid + L-Alanine (R01215, EC 2.6.1.66). Catalysed by valine--pyruvate aminotransferase: J0X03_23740; alanine-synthesizing transaminase: J0X03_06955.
L-Valine <=> 3-Methyl-2-oxobutanoic acid. L-Valine + H2O + NAD+ <=> 3-Methyl-2-oxobutanoic acid + Ammonia + NADH + H+ (R01434, EC 1.4.1.9). Catalysed by leucine dehydrogenase: J0X03_11740.
L-Isoleucine <=> (S)-3-Methyl-2-oxopentanoic acid. L-Isoleucine + NAD+ + H2O <=> (S)-3-Methyl-2-oxopentanoic acid + Ammonia + NADH + H+ (R02196, EC 1.4.1.9). Catalysed by leucine dehydrogenase: J0X03_11740.
2-Oxoglutarate <=> Succinyl-CoA. 2-Oxoglutarate + CoA + NAD+ <=> Succinyl-CoA + CO2 + NADH + H+ (R08549, EC 1.2.1.105). Catalysed by 2-oxoglutarate dehydrogenase E1 component: sucA (J0X03_17680); dihydrolipoyl dehydrogenase: J0X03_00485, lpdA; 2-oxoglutarate dehydrogenase E2 component (dihydrolipoamide succinyltransferase): odhB (J0X03_17675).
L-Glutamate <=> 2-Oxoglutarate. 2 L-Glutamate + NADP+ <=> L-Glutamine + 2-Oxoglutarate + NADPH + H+ (R00114, EC 1.4.1.13). Catalysed by glutamate synthase (NADPH) large chain: gltB (J0X03_02570); glutamate synthase (NADPH) small chain: J0X03_02565.
L-Glutamate <=> L-Glutamyl 5-phosphate. ATP + L-Glutamate <=> ADP + L-Glutamyl 5-phosphate (R00239, EC 2.7.2.11). Catalysed by glutamate 5-kinase: proB (J0X03_19305).
L-Glutamate <=> N-Acetyl-L-glutamate. Acetyl-CoA + L-Glutamate <=> CoA + N-Acetyl-L-glutamate (R00259, EC 2.3.1.1). Catalysed by amino-acid N-acetyltransferase: argA (J0X03_04315).
N-Acetyl-L-glutamate <=> N-Acetyl-L-glutamate 5-phosphate. ATP + N-Acetyl-L-glutamate <=> ADP + N-Acetyl-L-glutamate 5-phosphate (R02649, EC 2.7.2.8). Catalysed by acetylglutamate kinase: argB (J0X03_00465).
L-Glutamate + L-Aspartate 4-semialdehyde <=> 2-Oxoglutarate + L-2,4-Diaminobutanoate (R06977, EC 2.6.1.76). Catalysed by diaminobutyrate-2-oxoglutarate transaminase: J0X03_11890.
Links L-2,4-Diaminobutanoate and 1,3-Diaminopropane. L-2,4-Diaminobutanoate <=> 1,3-Diaminopropane + CO2 (R07650, EC 4.1.1.86). Catalysed by L-2,4-diaminobutyrate decarboxylase: J0X03_11895.
Uroporphyrinogen I <=> Coproporphyrinogen I. Uroporphyrinogen I <=> Coproporphyrinogen I + 4 CO2 (R04972, EC 4.1.1.37). Catalysed by uroporphyrinogen decarboxylase: hemE.
Heme <=> Heme O. Heme + H2O + trans,trans-Farnesyl diphosphate <=> Heme O + Diphosphate (R07411, EC 2.5.1.141). Catalysed by heme o synthase: cyoE (J0X03_18780).
3-Phospho-D-glycerate <=> 3-Phospho-D-glyceroyl phosphate. ATP + 3-Phospho-D-glycerate <=> ADP + 3-Phospho-D-glyceroyl phosphate (R01512, EC 2.7.2.3). Catalysed by phosphoglycerate kinase: pgk (J0X03_03655).
3-Phospho-D-glycerate <=> 3-Phosphonooxypyruvate. 3-Phospho-D-glycerate + NAD+ <=> 3-Phosphonooxypyruvate + NADH + H+ (R01513, EC 1.1.1.95). Catalysed by D-3-phosphoglycerate dehydrogenase / 2-oxoglutarate reductase: serA (J0X03_03725).
L-Serine <=> Pyruvate. L-Serine <=> Pyruvate + Ammonia (R00220, EC 4.3.1.17, 4.3.1.19). Catalysed by L-serine dehydratase: sdaA (J0X03_09820), J0X03_15595; threonine dehydratase: ilvA (J0X03_00610), J0X03_23780.
L-Serine <=> O-Phospho-L-serine. O-Phospho-L-serine + H2O <=> L-Serine + Orthophosphate (R00582, EC 3.1.3.3). Catalysed by phosphoserine phosphatase: serB (J0X03_20850).
O-Phospho-L-serine <=> 3-Phosphonooxypyruvate. O-Phospho-L-serine + 2-Oxoglutarate <=> 3-Phosphonooxypyruvate + L-Glutamate (R04173, EC 2.6.1.52). Catalysed by phosphoserine aminotransferase: serC (J0X03_15255).
L-Serine <=> L-Cysteine. L-Serine + Hydrogen sulfide <=> L-Cysteine + H2O (R00891, EC 4.2.1.22). Catalysed by cystathionine beta-synthase: J0X03_15665.
L-Serine <=> L-Cystathionine. L-Serine + L-Homocysteine <=> L-Cystathionine + H2O (R01290, EC 4.2.1.22). Catalysed by cystathionine beta-synthase: J0X03_15665.
L-Cystathionine <=> L-Cysteine. L-Cystathionine + H2O <=> L-Cysteine + Ammonia + 2-Oxobutanoate (R01001, EC 4.4.1.1). Catalysed by cystathionine gamma-lyase: J0X03_15670.
L-Cystathionine <=> L-Homocysteine. L-Cystathionine + H2O <=> L-Homocysteine + Ammonia + Pyruvate (R01286, EC 4.4.1.13). Catalysed by cysteine-S-conjugate beta-lyase: metC (J0X03_03045), J0X03_23730; cysteine-S-conjugate beta-lyase: J0X03_09935, J0X03_12600.
L-Homocysteine <=> L-Methionine. 5-Methyltetrahydrofolate + L-Homocysteine <=> Tetrahydrofolate + L-Methionine (R00946, EC 2.1.1.13). Catalysed by 5-methyltetrahydrofolate--homocysteine methyltransferase: metH (J0X03_01830).
2-(2'-Methylthio)ethylmalic acid <=> 3-(2'-Methylthio)ethylmalic acid (R08620, EC 4.2.1.170). Catalysed by 3-isopropylmalate/(R)-2-methylmalate dehydratase large subunit: leuC.
2-Oxo-5-methylthiopentanoic acid <=> Homomethionine. 2-Oxo-5-methylthiopentanoic acid + L-Amino acid <=> Homomethionine + 2-Oxo acid (R08622, EC 2.6.1.-). Catalysed by branched-chain amino acid aminotransferase: J0X03_00600.
L-Homocysteine <=> L-Methionine. 5-Methyltetrahydropteroyltri-L-glutamate + L-Homocysteine <=> Tetrahydropteroyltri-L-glutamate + L-Methionine (R04405, EC 2.1.1.14). Catalysed by 5-methyltetrahydropteroyltriglutamate--homocysteine methyltransferase: J0X03_03685, metE (J0X03_22840).
L-Homocysteine <=> L-Methionine. S-Methyl-L-methionine + L-Homocysteine <=> 2 L-Methionine (R11063, EC 2.1.1.10). Catalysed by homocysteine S-methyltransferase: mmuM (J0X03_06095).
D-Glycerate <=> 2-Phospho-D-glycerate. D-Glycerate + ATP <=> 2-Phospho-D-glycerate + ADP (R08572, EC 2.7.1.165). Catalysed by glycerate 2-kinase: J0X03_18285, J0X03_18425.
2-Phospho-D-glycerate <=> Phosphoenolpyruvate. 2-Phospho-D-glycerate <=> Phosphoenolpyruvate + H2O (R00658, EC 4.2.1.11). Catalysed by enolase 1/2/3: eno (J0X03_11875), eno (J0X03_20205).
2-Phospho-D-glycerate <=> 3-Phospho-D-glycerate (R01518, EC 5.4.2.11, 5.4.2.12). Catalysed by 2,3-bisphosphoglycerate-dependent phosphoglycerate mutase: gpmA (J0X03_17515); 2,3-bisphosphoglycerate-independent phosphoglycerate mutase: gpmM (J0X03_00265); 2,3-bisphosphoglycerate-dependent phosphoglycerate mutase: gpmB (J0X03_20780), J0X03_23595.
Ammonia <=> Carbamoyl phosphate. ATP + Ammonia + HCO3- <=> ADP + Carbamoyl phosphate + H2O (R00150, EC 2.7.2.2). Catalysed by carbamate kinase: J0X03_18245.
Ammonia <=> L-Glutamine. L-Glutamine + H2O <=> L-Glutamate + Ammonia (R00256, EC 3.5.1.2, 6.3.5.5). Catalysed by glutaminase: glsB (J0X03_03200); carbamoyl-phosphate synthase large subunit: carB; carbamoyl-phosphate synthase small subunit: carA.
L-Proline <=> (S)-1-Pyrroline-5-carboxylate. L-Proline + NAD+ <=> (S)-1-Pyrroline-5-carboxylate + NADH + H+ (R01248, EC 1.5.1.2). Catalysed by pyrroline-5-carboxylate reductase: J0X03_03235.
L-Proline <=> (S)-1-Pyrroline-5-carboxylate. L-Proline + NADP+ <=> (S)-1-Pyrroline-5-carboxylate + NADPH + H+ (R01251, EC 1.5.1.2). Catalysed by pyrroline-5-carboxylate reductase: J0X03_03235.
L-Proline <=> (S)-1-Pyrroline-5-carboxylate. L-Proline + Quinone <=> (S)-1-Pyrroline-5-carboxylate + Hydroquinone (R01253, EC 1.5.5.2). Catalysed by RHH-type transcriptional regulator, proline utilization regulon repressor / proline dehydrogenase / delta 1-pyrroline-5-carboxylate dehydrogenase: putA (J0X03_09325).
ATP + Glycerol <=> ADP + sn-Glycerol 3-phosphate (R00847, EC 2.7.1.30). Catalysed by glycerol kinase: glpK (J0X03_00375), J0X03_11520.
Links Glycerol and Glycerone. Glycerol + NAD+ <=> Glycerone + NADH + H+ (R01034, EC 1.1.1.6). Catalysed by glycerol dehydrogenase: J0X03_02890.
Phosphatidate <=> CDP-diacylglycerol. CDP-diacylglycerol + H2O <=> CMP + Phosphatidate (R01797, EC 3.6.1.26). Catalysed by CDP-diacylglycerol pyrophosphatase: J0X03_00655, J0X03_02275, J0X03_17010.
CDP-diacylglycerol <=> Phosphatidylserine. CDP-diacylglycerol + L-Serine <=> CMP + Phosphatidylserine (R01800, EC 2.7.8.8). Catalysed by CDP-diacylglycerol---serine O-phosphatidyltransferase: pssA (J0X03_04665).
Phosphatidylserine <=> Phosphatidylethanolamine. Phosphatidylserine <=> Phosphatidylethanolamine + CO2 (R02055, EC 4.1.1.65). Catalysed by phosphatidylserine decarboxylase: psd (J0X03_22185).
Phosphatidate <=> CDP-diacylglycerol. CTP + Phosphatidate <=> Diphosphate + CDP-diacylglycerol (R01799, EC 2.7.7.41). Catalysed by phosphatidate cytidylyltransferase: cdsA (J0X03_04480).
Phosphatidate <=> 1-Acyl-sn-glycerol 3-phosphate. Phosphatidate + CoA <=> 1-Acyl-sn-glycerol 3-phosphate + Acyl-CoA (R02241, EC 2.3.1.51). Catalysed by 1-acyl-sn-glycerol-3-phosphate acyltransferase: J0X03_02965.
Phosphatidylcholine <=> 1,2-Diacyl-sn-glycerol. Phosphatidylcholine + H2O <=> 1,2-Diacyl-sn-glycerol + Choline phosphate (R01312, EC 3.1.4.3). Catalysed by phospholipase C: J0X03_03095.
1,2-Diacyl-sn-glycerol <=> Phosphatidate. ATP + 1,2-Diacyl-sn-glycerol <=> ADP + Phosphatidate (R02240, EC 2.7.1.107). Catalysed by diacylglycerol kinase (ATP): J0X03_01975, J0X03_07635.
Phosphatidylethanolamine <=> 1,2-Diacyl-sn-glycerol. Phosphatidylethanolamine + H2O <=> 1,2-Diacyl-sn-glycerol + Ethanolamine phosphate (R02052, EC 3.1.4.3). Catalysed by phospholipase C: J0X03_03095.
ADP <=> ATP. ATP + NDP <=> ADP + Nucleoside triphosphate (R00331, EC 2.7.4.6). Catalysed by nucleoside-diphosphate kinase: ndk (J0X03_05295).
L-Glutamate 5-semialdehyde <=> L-Glutamyl 5-phosphate. L-Glutamate 5-semialdehyde + Orthophosphate + NADP+ <=> L-Glutamyl 5-phosphate + NADPH + H+ (R03313, EC 1.2.1.41). Catalysed by glutamate-5-semialdehyde dehydrogenase: proA (J0X03_19300).

The pathway described above: Biosynthesis of secondary metabolites - Serratia ureilytica
KEGG pathway suri01110
